Glutathione Metabolism (SMP0435638)

Organism: Acinetobacter baumannii AYE
Category: Metabolite Pathway / Metabolic
Propagated by homology from SMP0000853

Summary
The biosynthesis of glutathione starts with the introduction of L-glutamic acid through either a glutamate:sodium symporter, glutamate / aspartate : H+ symporter GltP or a glutamate / aspartate ABC transporter. Once in the cytoplasm, L-glutamice acid reacts with L-cysteine through an ATP glutamate-cysteine ligase resulting in gamma-glutamylcysteine. This compound reacts which Glycine through an ATP driven glutathione synthetase thus catabolizing Glutathione. This compound is metabolized through a spontaneous reaction with an oxidized glutaredoxin resulting in a reduced glutaredoxin and an oxidized glutathione. This compound is reduced by a NADPH glutathione reductase resulting in a glutathione. Glutathione can then be degraded into various different glutathione containing compounds by reacting with a napthalene or Bromobenzene-2,3-oxide through a glutathione S-transferase.